Nucleotide Salvage Pathway in an organism or community that the file does not name
Subsystem of SRR9205933.asm1 (Gibbons-Lab/2021_microbiome_course_data), a genome-scale metabolic model of an organism or community that the file does not name. It holds 118 reactions and 59 genes.
The model file names no subsystems; reactions are grouped by the subsystem or pathway that their identifiers have in BiGG, VMH, KEGG or MetaCyc, so a group may be only a fragment of its pathway.

- 2',3'-Cyclic UMP + H2O → 3 UMP + H+ in the periplasm. 2',3'-cyclic-nucleotide phosphodiesterase (UMP) (periplasm) (EC 3.1.4.16), encoded by k141_30_71. Rhea 27878, 27879; KEGG R03538; MetaNetX MNXR94723.
- 3 UMP + H2O → Phosphate + Uridine in the periplasm. 3'-nucleotidase (UMP) (periplasm) (EC 3.1.3.6), encoded by k141_30_71 or k141_41_73. Rhea 27890, 27891; KEGG R01877; MetaNetX MNXR94932.
- 2',3'-Cyclic CMP + H2O → 3 CMP + H+ in the periplasm. 2',3'-cyclic-nucleotide phosphodiesterase (CMP) (periplasm) (EC 3.1.4.16), encoded by k141_30_71. Rhea 27882, 27883; KEGG R03929; MetaNetX MNXR94724.
- 3 CMP + H2O → Cytidine + Phosphate in the periplasm. 3'-nucleotidase (CMP) (periplasm) (EC 3.1.3.6), encoded by k141_30_71 or k141_41_73. Rhea 27894, 27895; KEGG R02370; MetaNetX MNXR94934.
- 2',3'-Cyclic AMP + H2O → 3 AMP + H+ in the periplasm. 2',3'-cyclic-nucleotide phosphodiesterase (AMP) (periplasm) (EC 3.1.4.16), encoded by k141_30_71. Rhea 27886, 27887; KEGG R03537; MetaNetX MNXR94722.
- 3 AMP + H2O → Adenosine + Phosphate in the periplasm. 3'-nucleotidase (AMP) (periplasm) (EC 3.1.3.6), encoded by k141_30_71 or k141_41_73. Rhea 27898, 27899; KEGG R01562; MetaNetX MNXR94935.
- 2',3'-Cyclic GMP + H2O → Guanosine 3 phosphate + H+ in the periplasm. 2',3'-cyclic-nucleotide phosphodiesterase (GMP) (periplasm) (EC 3.1.4.16), encoded by k141_30_71. Rhea 27858, 27859; KEGG R05135; MetaNetX MNXR94725.
- Guanosine 3 phosphate + H2O → Guanosine + Phosphate in the periplasm. 3'-nucleotidase (GMP) (periplasm) (EC 3.1.3.6), encoded by k141_30_71 or k141_41_73. Rhea 27862, 27863; KEGG R02148; MetaNetX MNXR94936.
- AMP + ATP ⇌ 2 ADP in the cytosol. Adenylate kinase (EC 2.7.4.3), encoded by k141_13_262. Rhea 12973, 12974; KEGG R00127; MetaNetX MNXR95450.
- AMP + GTP ⇌ ADP + GDP in the cytosol. Adentylate kinase (GTP) (EC 2.7.4.10, 2.7.4.4), encoded by k141_13_262. Rhea 29863, 29864; MetaNetX MNXR95452.
- ATP → CAMP + Diphosphate in the cytosol. Adenylate cyclase (EC 4.6.1.1), no gene assigned. Rhea 15389, 15390; KEGG R00089; MetaNetX MNXR95444.
- CAMP + H2O → AMP + H+ in the cytosol. 3',5'-cyclic-nucleotide phosphodiesterase (EC 3.1.4.17, 3.1.4.53), encoded by k141_13_76. Rhea 25277, 25278; KEGG R00191; MetaNetX MNXR95886.
- ADPribose + H2O → AMP + 2 H+ + Alpha-D-Ribose 5-phosphate in the cytosol. ADPribose diphosphatase (EC 3.6.1.13), encoded by k141_48_113. MetaNetX MNXR95480.
- AMP + H2O → Adenine + Alpha-D-Ribose 5-phosphate in the cytosol. AMP nucleosidase (EC 3.2.2.4), encoded by k141_70_27. MetaNetX MNXR95827.
- Adenine + 5-Phospho-alpha-D-ribose 1-diphosphate → AMP + Diphosphate in the cytosol. Adenine phosphoribosyltransferase (EC 2.4.2.7, 2.4.2.8), encoded by k141_13_261 or k141_2_26 or k141_40_130 or k141_41_99. Rhea 16609, 16610; KEGG R00190; MetaNetX MNXR95482.
- Adenosine + Phosphate ⇌ Adenine + Alpha-D-Ribose 1-phosphate in the cytosol. Purine-nucleoside phosphorylase (Adenosine) (EC 2.4.2.1), encoded by k141_39_13 or k141_67_5. Rhea 27642, 27643; KEGG R01561; MetaNetX MNXR103343.
- Deoxyadenosine + Phosphate ⇌ 2-Deoxy-D-ribose 1-phosphate + Adenine in the cytosol. Purine-nucleoside phosphorylase (Deoxyadenosine) (EC 2.4.2.1), encoded by k141_39_13 or k141_67_5. Rhea 27742, 27743; KEGG R02557; MetaNetX MNXR103344.
- Deoxyuridine + Phosphate ⇌ 2-Deoxy-D-ribose 1-phosphate + Uracil in the cytosol. Deoxyuridine phosphorylase (EC 2.4.2.1, 2.4.2.2, 2.4.2.3, 2.4.2.4), encoded by k141_39_13 or k141_67_5. Rhea 22824, 22825; KEGG R02484; MetaNetX MNXR97818.
- Deoxyguanosine + Phosphate ⇌ 2-Deoxy-D-ribose 1-phosphate + Guanine in the cytosol. Purine-nucleoside phosphorylase (Deoxyguanosine) (EC 2.4.2.1, 2.4.2.4), encoded by k141_39_13 or k141_67_5. Rhea 27738, 27739; KEGG R01969; MetaNetX MNXR103346.
- Deoxyinosine + Phosphate ⇌ 2-Deoxy-D-ribose 1-phosphate + Hypoxanthine in the cytosol. Purine-nucleoside phosphorylase (Deoxyinosine) (EC 2.4.2.1, 2.4.2.4), encoded by k141_39_13 or k141_67_5. Rhea 27750, 27751; KEGG R02748; MetaNetX MNXR103348.
- Phosphate + Thymidine ⇌ 2-Deoxy-D-ribose 1-phosphate + Thymine in the cytosol. Thymidine phosphorylase (EC 2.4.2.2, 2.4.2.4), encoded by k141_67_5. Rhea 16037, 16038; KEGG R01570; MetaNetX MNXR104887.
- Hypoxanthine + 5-Phospho-alpha-D-ribose 1-diphosphate → IMP + Diphosphate in the cytosol. Hypoxanthine phosphoribosyltransferase (Hypoxanthine) (EC 2.4.2.8), encoded by k141_13_261. Rhea 17973, 17974; KEGG R01132; MetaNetX MNXR100752.
- H2O + IMP → Inosine + Phosphate in the cytosol. 5'-nucleotidase (IMP) (EC 3.1.3.5, 3.1.3.99), encoded by k141_15_44. Rhea 27718, 27719; KEGG R01126; MetaNetX MNXR102030.
- Inosine + Phosphate ⇌ Hypoxanthine + Alpha-D-Ribose 1-phosphate in the cytosol. Purine-nucleoside phosphorylase (Inosine) (EC 2.4.2.1, 2.4.2.15), encoded by k141_39_13 or k141_67_5. Rhea 27646, 27647; KEGG R01863; MetaNetX MNXR103347.
- Guanosine + Phosphate ⇌ Guanine + Alpha-D-Ribose 1-phosphate in the cytosol. Purine-nucleoside phosphorylase (Guanosine) (EC 2.4.2.1, 2.4.2.15), encoded by k141_39_13 or k141_67_5. Rhea 13233, 13234; KEGG R02147; MetaNetX MNXR103345.
- Guanine + H2O + H+ → Ammonium + Xanthine in the cytosol. Guanine deaminase (EC 3.5.4.3), encoded by k141_60_31. Rhea 14665, 14666; KEGG R01676; MetaNetX MNXR100464.
- Phosphate + Xanthosine ⇌ Alpha-D-Ribose 1-phosphate + Xanthine in the cytosol. Purine-nucleoside phosphorylase (Xanthosine) (EC 2.4.2.-, 2.4.2.1), encoded by k141_39_13 or k141_67_5. Rhea 27638, 27639; KEGG R02297; MetaNetX MNXR103349.
- 5-Phospho-alpha-D-ribose 1-diphosphate + Xanthine → Diphosphate + Xanthosine 5'-phosphate in the cytosol. Xanthine phosphoribosyltransferase (EC 2.4.2.22, 2.4.2.8), encoded by k141_13_261 or k141_2_26. Rhea 10800, 10801; KEGG R02142; MetaNetX MNXR105243.
- H2O + Xanthosine 5'-phosphate → Phosphate + Xanthosine in the cytosol. 5'-nucleotidase (XMP) (EC 3.1.3.5), encoded by k141_15_44 or k141_33_93. Rhea 28530, 28531; KEGG R02719; MetaNetX MNXR102029.
- Guanine + 5-Phospho-alpha-D-ribose 1-diphosphate → GMP + Diphosphate in the cytosol. Guanine phosphoribosyltransferase (EC 2.4.2.22, 2.4.2.7, 2.4.2.8), encoded by k141_13_261 or k141_40_130 or k141_41_99. Rhea 25424, 25425; KEGG R01229; MetaNetX MNXR100409.
- ATP + GMP ⇌ ADP + GDP in the cytosol. Guanylate kinase (GMP:ATP) (EC 2.7.4.8), encoded by k141_69_109. Rhea 20780, 20781; KEGG R00332; MetaNetX MNXR100144.
- GMP + H2O → Guanosine + Phosphate in the cytosol. 5'-nucleotidase (GMP) (EC 3.1.3.5), encoded by k141_15_44 or k141_33_93. Rhea 27714, 27715; KEGG R01227; MetaNetX MNXR100381.
- 5,6-dihydrouracil + NAD+ ⇌ H+ + NADH + Uracil in the cytosol. Dihydrouracil dehydrogenase (NAD) (EC 1.3.1.1), encoded by k141_13_146. Rhea 20189, 20190; KEGG R00977; MetaNetX MNXR97816.
- 5-Phospho-alpha-D-ribose 1-diphosphate + Uracil → Diphosphate + UMP in the cytosol. Uracil phosphoribosyltransferase (EC 2.4.2.9), encoded by k141_48_227. Rhea 13017, 13018; KEGG R00966; MetaNetX MNXR105142.
- H2O + UMP → Phosphate + Uridine in the cytosol. 5'-nucleotidase (UMP) (EC 3.1.3.5), encoded by k141_15_44 or k141_33_93. Rhea 29359, 29360; KEGG R00963; MetaNetX MNXR102032.
- ATP + Uridine → ADP + H+ + UMP in the cytosol. Uridine kinase  ATPUridine (EC 2.7.1.213, 2.7.1.48), encoded by k141_48_85 or k141_60_86. Rhea 16825, 16826; KEGG R00964; MetaNetX MNXR105162.
- ATP + UMP ⇌ ADP + UDP in the cytosol. UMP kinase (EC 2.7.4.14, 2.7.4.22, 2.7.4.4), encoded by k141_13_144 or k141_23_38 or k141_69_71 or (k141_23_38 and k141_69_71). Rhea 24400, 24401; KEGG R00158; MetaNetX MNXR105118.
- GTP + Uridine → GDP + H+ + UMP in the cytosol. Uridine kinase (GTP:Uridine) (EC 2.7.1.48), encoded by k141_48_85 or k141_60_86. Rhea 27650, 27651; KEGG R00968; MetaNetX MNXR105163.
- 2 ATP + H+ → P1,P4-Bis(5'-adenosyl) tetraphosphate + Diphosphate in the cytosol. Ap4A synthetase (EC 2.7.7), encoded by k141_69_34 or k141_7_52. Rhea 34935, 34936; MetaNetX MNXR95858.
- P1,P4-Bis(5'-adenosyl) tetraphosphate + H2O → 2 ADP + 2 H+ in the cytosol. Ap4A hydrolase (EC 3.6.1.41), no gene assigned. Rhea 24252, 24253; KEGG R00125; MetaNetX MNXR95856.
- ATP + H2O + H+ → ITP + Ammonium in the cytosol. ATP amine hydrolysis (spontaneous) (EC 3.5.4.17, 3.5.4.18), spontaneous (no gene). Rhea 13037, 13038; KEGG R00088; MetaNetX MNXR96130.
- AMP + ITP ⇌ ADP + IDP in the cytosol. Adentylate kinase (ITP), encoded by k141_13_262. Rhea 29867, 29868; MetaNetX MNXR95453.
- H2O + ITP → H+ + IDP + Phosphate in the cytosol. Nucleoside-triphosphatase (ITP) (EC 3.6.1.5), encoded by k141_23_36. Rhea 28330, 28331; KEGG R00719; MetaNetX MNXR100892.
- H2O + ITP → H+ + IMP + Diphosphate in the cytosol. Nucleoside triphosphate pyrophosphorylase (itp) (EC 3.6.1.-, 3.6.1.8, 3.6.1.9), encoded by k141_13_191 or k141_40_13. Rhea 29399, 29400; KEGG R00720; MetaNetX MNXR102056.
- Cytosine + H2O + H+ → Ammonium + Uracil in the cytosol. Cytosine deaminase (EC 3.5.4.1), encoded by k141_23_46. Rhea 20605, 20606; KEGG R00974; MetaNetX MNXR96927.
- ATP + CMP ⇌ ADP + CDP in the cytosol. Cytidylate kinase (CMP) (EC 2.7.4.14, 2.7.4.25), encoded by k141_13_144 or k141_69_71. Rhea 11600, 11601; KEGG R00512; MetaNetX MNXR97047.
- ATP + CDP ⇌ ADP + CTP in the cytosol. Nucleoside-diphosphate kinase (ATP:CDP) (EC 2.7.4.6), encoded by k141_13_262 or k141_74_9. Rhea 25237, 25238; KEGG R00570; MetaNetX MNXR101936.
- CTP + H2O → CDP + H+ + Phosphate in the cytosol. Nucleoside-triphosphatase (CTP) (EC 3.6.1.15, 3.6.1.5), encoded by k141_23_36. Rhea 29387, 29388; KEGG R00569; MetaNetX MNXR102045.
- CDP + H+ + Phosphoenolpyruvate → CTP + Pyruvate in the cytosol. Pyruvate kinase(4) (EC 2.7.1.40), encoded by k141_48_281. KEGG R00572; MetaNetX MNXR103373.
- CTP + H2O → CMP + H+ + Diphosphate in the cytosol. Nucleoside triphosphate pyrophosphorylase (ctp) (EC 3.6.1.65, 3.6.1.8, 3.6.1.9), encoded by k141_13_191. Rhea 27762, 27763; KEGG R00515; MetaNetX MNXR102053.
- CTP + Reduced thioredoxin → DCTP + H2O + Oxidized thioredoxin in the cytosol. Ribonucleoside triphosphate reductase  CTP (EC 1.17.4.2), encoded by k141_23_51 or k141_69_123 or k141_69_124. KEGG R02022; MetaNetX MNXR104076.
- DCTP + H2O + H+ → DUTP + Ammonium in the cytosol. DCTP deaminase (EC 3.5.4.13), encoded by k141_13_113. Rhea 22680, 22681; KEGG R02325; MetaNetX MNXR97201.
- DUTP + H2O → DUMP + H+ + Diphosphate in the cytosol. DUTP diphosphatase (EC 3.6.1.-, 3.6.1.23, 3.6.1.9), encoded by k141_13_191 or k141_17_45. Rhea 10248, 10249; KEGG R02100; MetaNetX MNXR97822.
- DUMP + H2O → Deoxyuridine + Phosphate in the cytosol. 5'-nucleotidase (dUMP) (EC 3.1.3.5, 3.1.3.89), encoded by k141_15_44 or k141_33_93. Rhea 29355, 29356; KEGG R02102; MetaNetX MNXR102028.
- ATP + Deoxyuridine → ADP + DUMP + H+ in the cytosol. Deoxyuridine kinase (ATP:Deoxyuridine) (EC 2.7.1.145, 2.7.1.21), encoded by k141_30_19. Rhea 28206, 28207; KEGG R02099; MetaNetX MNXR97817.
- DUMP + 5,10-Methylenetetrahydrofolate → 7,8-Dihydrofolate + DTMP in the cytosol. Thymidylate synthase (EC 2.1.1.45), encoded by k141_69_85. Rhea 12104, 12105; KEGG R02101; MetaNetX MNXR104889.
- ATP + DTMP ⇌ ADP + DTDP in the cytosol. DTMP kinase (EC 2.7.4.12, 2.7.4.13, 2.7.4.9), no gene assigned. Rhea 13517, 13518; KEGG R02094; MetaNetX MNXR97804.
- ATP + DTDP ⇌ ADP + DTTP in the cytosol. Nucleoside-diphosphate kinase (ATP:dTDP) (EC 2.7.4.6), encoded by k141_13_262 or k141_74_9. Rhea 27682, 27683; KEGG R02093; MetaNetX MNXR101937.
- DTTP + H2O → DTMP + H+ + Diphosphate in the cytosol. Nucleoside triphosphate pyrophosphorylase (dttp) (EC 3.6.1.19, 3.6.1.9), encoded by k141_13_191 or k141_9_11. Rhea 28534, 28535; KEGG R11323; MetaNetX MNXR97809.
- DTMP + H2O → Phosphate + Thymidine in the cytosol. 5'-nucleotidase (dTMP) (EC 3.1.3.35, 3.1.3.5, 3.1.3.89), encoded by k141_15_44 or k141_33_93. Rhea 11080, 11081; KEGG R01569; MetaNetX MNXR102035.
- ATP + Thymidine → ADP + DTMP + H+ in the cytosol. Thymidine kinase (ATP:thymidine) (EC 2.7.1.145, 2.7.1.21), encoded by k141_30_19. Rhea 19129, 19130; KEGG R01567; MetaNetX MNXR104885.
- ATP + DUMP ⇌ ADP + DUDP in the cytosol. Uridylate kinase (dUMP) (EC 2.7.4.13, 2.7.4.4, 2.7.4.9), encoded by k141_23_38 or k141_69_71. Rhea 30655, 30656; KEGG R02098; MetaNetX MNXR105160.
- ATP + DUDP ⇌ ADP + DUTP in the cytosol. Nucleoside-diphosphate kinase (ATP:dUDP) (EC 2.7.4.6), encoded by k141_13_262 or k141_74_9. Rhea 28582, 28583; KEGG R02331; MetaNetX MNXR101938.
- ATP + DCDP ⇌ ADP + DCTP in the cytosol. Nucleoside-diphosphate kinase (ATP:dCDP) (EC 2.7.4.6), encoded by k141_13_262 or k141_74_9. Rhea 27678, 27679; KEGG R02326; MetaNetX MNXR101939.
- DCTP + H2O → DCMP + H+ + Diphosphate in the cytosol. Nucleoside triphosphate pyrophosphorylase (dctp) (EC 3.6.1.12, 3.6.1.65, 3.6.1.9), encoded by k141_13_191. Rhea 22636, 22637; KEGG R01668; MetaNetX MNXR97203.
- ATP + DCMP ⇌ ADP + DCDP in the cytosol. Cytidylate kinase (dCMP) (EC 2.7.4.13, 2.7.4.14, 2.7.4.25), encoded by k141_69_71. Rhea 25094, 25095; KEGG R01665; MetaNetX MNXR97053.
- DCMP + H2O → Deoxycytidine + Phosphate in the cytosol. 5'-nucleotidase (dCMP) (EC 3.1.3.5, 3.1.3.89), encoded by k141_15_44 or k141_33_93. Rhea 29363, 29364; KEGG R01664; MetaNetX MNXR102033.
- Deoxycytidine + H2O + H+ → Deoxyuridine + Ammonium in the cytosol. Deoxycytidine deaminase (EC 3.5.4.5), encoded by k141_13_113. Rhea 13433, 13434; KEGG R02485; MetaNetX MNXR97207.
- CTP + Flavodoxin (reduced) - obsolete → DCTP + Flavodoxin (oxidized) - obsolete + H2O in the cytosol. Ribonucleoside-triphosphate reductase (CTP) (flavodoxin), encoded by k141_69_124 or (k141_33_101 and k141_69_124). MetaNetX MNXR104077.
- CDP + Reduced thioredoxin → DCDP + H2O + Oxidized thioredoxin in the cytosol. Ribonucleoside-diphosphate reductase (CDP) (EC 1.17.4.1), encoded by k141_23_51 or k141_60_70 or k141_66_34 or k141_69_16 or k141_7_10 or (k141_23_51 and k141_66_34) or (k141_60_70 and k141_66_34). KEGG R02024; MetaNetX MNXR104064.
- 2 GTP → Cyclic diguanosine monophosphate + 2 Diphosphate in the cytosol. Diguanylate cyclase, encoded by k141_23_10 or k141_31_26 or k141_62_23 or k141_7_19. MetaNetX MNXR97353.
- GTP + 2 H2O → GMP + 2 H+ + 2 Phosphate in the cytosol. GTP diphosphohydrolase (EC 3.6.1.5), encoded by k141_15_39. MetaNetX MNXR100458.
- GTP + H2O + H+ → Ammonium + XTP in the cytosol. GTP amine hydrolysis (spontaneous), spontaneous (no gene). MetaNetX MNXR100459.
- H2O + XTP → H+ + Diphosphate + Xanthosine 5'-phosphate in the cytosol. Nucleoside triphosphate pyrophosphorylase (xtp) (EC 3.6.1.-, 3.6.1.66), encoded by k141_13_191 or k141_40_13. Rhea 28610, 28611; KEGG R02720; MetaNetX MNXR102051.
- GTP → 3',5'-Cyclic GMP + Diphosphate in the cytosol. Guanylate cyclase (EC 4.6.1.1, 4.6.1.2), encoded by k141_7_19. Rhea 13665, 13666; KEGG R00434; MetaNetX MNXR100463.
- 3',5'-Cyclic GMP + H2O → GMP + H+ in the cytosol. 3',5'-cyclic-nucleotide phosphodiesterase (EC 3.1.4.17, 3.1.4.35), encoded by k141_13_76. Rhea 16957, 16958; KEGG R01234; MetaNetX MNXR100078.
- 5-Phosphoguanylyl(3->5)guanosine + H2O → 2 GMP + H+ in the cytosol. Linear diguanylate phosphodiesterase, no gene assigned. MetaNetX MNXR101036.
- ATP + GDP ⇌ ADP + GTP in the cytosol. Nucleoside-diphosphate kinase (ATP:GDP) (EC 2.7.4.6), encoded by k141_13_262 or k141_74_9. Rhea 27686, 27687; KEGG R00330; MetaNetX MNXR96119.
- ATP + UDP ⇌ ADP + UTP in the cytosol. Nucleoside-diphosphate kinase (ATP:UDP) (EC 2.7.4.6), encoded by k141_13_262 or k141_74_9. Rhea 25098, 25099; KEGG R00156; MetaNetX MNXR101935.
- H2O + UTP → H+ + Diphosphate + UMP in the cytosol. Nucleoside triphosphate pyrophosphorylase (utp) (EC 3.6.1.8, 3.6.1.9), encoded by k141_13_191 or k141_9_11. Rhea 29395, 29396; KEGG R00662; MetaNetX MNXR102055.
- Reduced thioredoxin + UTP → DUTP + H2O + Oxidized thioredoxin in the cytosol. Ribonucleoside triphosphate reductase  UTP (EC 1.17.4.2), encoded by k141_23_51 or k141_69_123 or k141_69_124. KEGG R02023; MetaNetX MNXR104079.
- Flavodoxin (reduced) - obsolete + UTP → DUTP + Flavodoxin (oxidized) - obsolete + H2O in the cytosol. Ribonucleoside-triphosphate reductase (UTP) (flavodoxin), encoded by k141_69_124 or (k141_33_101 and k141_69_124). MetaNetX MNXR104080.
- ATP + H+ + Nicotinate D-ribonucleotide ⇌ Deamino-NAD+ + Diphosphate in the cytosol. Nicotinate-nucleotide adenylyltransferase (EC 2.7.7.1, 2.7.7.18), encoded by k141_69_108. Rhea 22860, 22861; KEGG R03005; MetaNetX MNXR101978.
- H2O + UMP → Phosphate + Uridine in the periplasm. 5'-nucleotidase (UMP) (EC 3.1.3.5), encoded by k141_41_73. Rhea 29359, 29360; KEGG R00963; MetaNetX MNXR102032.
- CMP + H2O → Cytidine + Phosphate in the cytosol. 5'-nucleotidase (CMP) (EC 3.1.3.5, 3.1.3.91), encoded by k141_15_44 or k141_33_93. Rhea 29367, 29368; KEGG R00511; MetaNetX MNXR102034.
- Cytidine + H2O + H+ → Ammonium + Uridine in the cytosol. Cytidine deaminase (EC 3.5.4.5), encoded by k141_26_33. Rhea 16069, 16070; KEGG R01878; MetaNetX MNXR97039.
- ATP + Cytidine → ADP + CMP + H+ in the cytosol. ATP:cytidine 5'-phosphotransferase (EC 2.7.1.213, 2.7.1.48), encoded by k141_48_85 or k141_60_86. Rhea 24674, 24675; KEGG R00513; MetaNetX MNXR97041.
- Cytidine + GTP → CMP + GDP + H+ in the cytosol. Cytidine kinase (GTP) (EC 2.7.1.213, 2.7.1.48), encoded by k141_48_85 or k141_60_86. Rhea 28162, 28163; KEGG R00517; MetaNetX MNXR97042.
- AMP + H2O → Adenosine + Phosphate in the cytosol. 5'-nucleotidase (AMP) (EC 3.1.3.5), encoded by k141_15_44 or k141_33_93. Rhea 29375, 29376; KEGG R00183; MetaNetX MNXR102037.
- Adenosine + H2O + H+ → Inosine + Ammonium in the cytosol. Adenosine deaminase (EC 3.5.4.4), encoded by k141_23_46. Rhea 24408, 24409; KEGG R01560; MetaNetX MNXR95432.
- Adenosine + ATP → ADP + AMP + H+ in the cytosol. Adenosine kinase (EC 2.7.1.20, 2.7.1.74), encoded by k141_13_262 or k141_48_103. Rhea 20824, 20825; KEGG R00185; MetaNetX MNXR95456.
- GTP + H2O → GDP + H+ + Phosphate in the cytosol. Nucleoside-triphosphatase (GTP) (EC 3.6.1.15, 3.6.1.5, 3.6.5.1, 3.6.5.2, 3.6.5.3, 3.6.5.4, 3.6.5.5, 3.6.5.6), encoded by k141_15_69 or k141_23_36 or k141_23_8 or k141_71_45 or k141_73_154 or (k141_40_13 and k141_73_154 and k141_73_169 and k141_74_55). Rhea 19669, 19670; KEGG R00335; MetaNetX MNXR102043.
- GTP + H2O → GMP + H+ + Diphosphate in the cytosol. Nucleoside triphosphate pyrophosphorylase (gtp) (EC 3.6.1.-, 3.6.1.8, 3.6.1.9), encoded by k141_13_191 or k141_48_113. Rhea 29391, 29392; KEGG R00426; MetaNetX MNXR102052.
- ATP + H2O → AMP + H+ + Diphosphate in the cytosol. Nucleoside triphosphate pyrophosphorylase (atp) (EC 3.6.1.8, 3.6.1.9), encoded by k141_13_191. Rhea 14245, 14246; KEGG R00087; MetaNetX MNXR102054.
- GTP + H2O → Guanosine + Inorganic triphosphate in the cytosol. Nucleoside triphosphate tripolyhydrolase, encoded by k141_17_46. Rhea 30559, 30560; MetaNetX MNXR102058.
- H+ + Phosphoenolpyruvate + UDP → Pyruvate + UTP in the cytosol. Pyruvate kinase(2) (EC 2.7.1.40), encoded by k141_48_281. KEGG R00659; MetaNetX MNXR103372.
- GDP + H+ + Phosphoenolpyruvate → GTP + Pyruvate in the cytosol. Pyruvate kinase(3) (EC 2.7.1.40), encoded by k141_48_281. Rhea 30295, 30296; KEGG R00430; MetaNetX MNXR100460.
- ADP + Reduced thioredoxin → DADP + H2O + Oxidized thioredoxin in the cytosol. Ribonucleoside-diphosphate reductase (ADP) (EC 1.17.4.1), encoded by k141_23_51 or k141_60_70 or k141_66_34 or k141_69_16 or k141_7_10 or (k141_23_51 and k141_66_34) or (k141_60_70 and k141_66_34). KEGG R02017; MetaNetX MNXR104060.
- ATP + DAMP ⇌ ADP + DADP in the cytosol. Deoxyadenylate kinase (EC 2.7.4.11, 2.7.4.13, 2.7.4.3), encoded by k141_13_262. Rhea 23100, 23101; KEGG R01547; MetaNetX MNXR96117.
- ATP + DADP ⇌ ADP + DATP in the cytosol. Nucleoside-diphosphate kinase (ATP:dADP) (EC 2.7.4.6), encoded by k141_13_262 or k141_74_9. Rhea 27674, 27675; KEGG R01137; MetaNetX MNXR101940.
- DATP + H2O + H+ → DITP(4-) + Ammonium in the cytosol. DATP amine hydrolysis (spontaneous), spontaneous (no gene). MetaNetX MNXR97174.
- DITP(4-) + H2O → DIDP; 2'-deoxyinosine-5'-diphosphate(3-) + H+ + Phosphate in the cytosol. Nucleoside-triphosphatase (dITP), encoded by k141_40_13. Rhea 30859, 30860; MetaNetX MNXR102040.
- DITP(4-) + H2O → DIMP C10H12N4O7P + H+ + Diphosphate in the cytosol. Nucleoside triphosphate pyrophosphorylase (ditp) (EC 3.6.1.-, 3.6.1.66), encoded by k141_13_191 or k141_40_13. Rhea 28342, 28343; KEGG R03531; MetaNetX MNXR102050.
- DIMP C10H12N4O7P + H2O → Deoxyinosine + Phosphate in the cytosol. 5'-nucleotidase (dIMP), no gene assigned. Rhea 29383, 29384; MetaNetX MNXR102031.
- DATP + H2O → DAMP + H+ + Diphosphate in the cytosol. Nucleoside triphosphate pyrophosphorylase (datp) (EC 3.6.1.19, 3.6.1.9), encoded by k141_13_191. Rhea 28334, 28335; MetaNetX MNXR97173.
- DAMP + H2O → Deoxyadenosine + Phosphate in the cytosol. 5'-nucleotidase (dAMP) (EC 3.1.3.5, 3.1.3.89), encoded by k141_15_44 or k141_30_71 or k141_33_93. Rhea 29371, 29372; KEGG R02088; MetaNetX MNXR102036.
- Deoxyadenosine + H2O + H+ → Deoxyinosine + Ammonium in the cytosol. Deoxyadenosine deaminase (EC 3.5.4.4), encoded by k141_23_46. Rhea 28190, 28191; KEGG R02556; MetaNetX MNXR97076.
- GDP + Reduced thioredoxin → DGDP + H2O + Oxidized thioredoxin in the cytosol. Ribonucleoside-diphosphate reductase (GDP) (EC 1.17.4.1), encoded by k141_23_51 or k141_60_70 or k141_66_34 or k141_69_16 or k141_7_10 or (k141_23_51 and k141_66_34) or (k141_60_70 and k141_66_34). KEGG R02019; MetaNetX MNXR104062.
- ATP + DGMP ⇌ ADP + DGDP in the cytosol. Deoxyguanylate kinase (dGMP:ATP) (EC 2.7.4.12, 2.7.4.13, 2.7.4.8), encoded by k141_69_109. Rhea 12697, 12698; KEGG R02090; MetaNetX MNXR97320.
- ATP + DGDP ⇌ ADP + DGTP in the cytosol. Nucleoside-diphosphate kinase (ATP:dGDP) (EC 2.7.4.6), encoded by k141_13_262 or k141_74_9. Rhea 27690, 27691; KEGG R01857; MetaNetX MNXR96118.
- DGTP + H2O → DGMP + H+ + Diphosphate in the cytosol. Nucleoside triphosphate pyrophosphorylase (dgtp) (EC 3.6.1.-, 3.6.1.19, 3.6.1.9), encoded by k141_13_191 or k141_48_113. Rhea 28362, 28363; KEGG R01855; MetaNetX MNXR102049.
- DGMP + H2O → Deoxyguanosine + Phosphate in the cytosol. 5'-nucleotidase (dGMP) (EC 3.1.3.5, 3.1.3.89), encoded by k141_15_44 or k141_33_93. Rhea 29379, 29380; KEGG R01968; MetaNetX MNXR102038.
- DGTP + H2O → Deoxyguanosine + Inorganic triphosphate in the cytosol. Nucleoside triphosphate tripolyhydrolase (EC 3.1.5.1), encoded by k141_17_46. Rhea 15193, 15194; KEGG R01856; MetaNetX MNXR102057.
- Reduced thioredoxin + UDP → DUDP + H2O + Oxidized thioredoxin in the cytosol. Ribonucleoside-diphosphate reductase (UDP) (EC 1.17.4.1), encoded by k141_23_51 or k141_60_70 or k141_66_34 or k141_69_16 or k141_7_10 or (k141_23_51 and k141_66_34) or (k141_60_70 and k141_66_34). KEGG R02018; MetaNetX MNXR104066.
- ATP + Reduced thioredoxin → DATP + H2O + Oxidized thioredoxin in the cytosol. Ribonucleoside triphosphate reductase  ATP (EC 1.17.4.2), encoded by k141_23_51 or k141_69_123 or k141_69_124. KEGG R02014; MetaNetX MNXR104070.
- ATP + Flavodoxin (reduced) - obsolete → DATP + Flavodoxin (oxidized) - obsolete + H2O in the cytosol. Ribonucleoside-triphosphate reductase (ATP) (flavodoxin), encoded by k141_69_124 or (k141_33_101 and k141_69_124). MetaNetX MNXR104071.
- GTP + Reduced thioredoxin → DGTP + H2O + Oxidized thioredoxin in the cytosol. Ribonucleoside triphosphate reductase  GTP (EC 1.17.4.2), encoded by k141_23_51 or k141_69_123 or k141_69_124. KEGG R02020; MetaNetX MNXR104073.
- Flavodoxin (reduced) - obsolete + GTP → DGTP + Flavodoxin (oxidized) - obsolete + H2O in the cytosol. Ribonucleoside-triphosphate reductase (GTP) (flavodoxin), encoded by k141_69_124 or (k141_33_101 and k141_69_124). MetaNetX MNXR104074.